# De Novo Triacylglycerol Biosynthesis TG(20:3(8Z,11Z,14Z)/22:0/22:0) (SMP0092016, PW093037)

Organism: Rattus norvegicus
Category: Metabolic

## Description
A triglyceride (TG, triacylglycerol, TAG, or triacylglyceride) is an ester derived from glycerol and three fatty acids. Triglycerides are the main constituents of body fat in humans and other animals, as well as vegetable fat. They are also present in the blood to enable the bidirectional transference of adipose fat and blood glucose from the liver, and are a major component of human skin oils (Wikipedia). De novo biosynthesis of triglycerides is also known as the phosphatidic acid pathway, and it is mainly associated with the liver and adipose tissue. All membrane-localized enzymes are coloured dark green in the image. First, dihydroxyacetone phosphate (or glycerone phosphate) from glycolysis is used by the cytosolic enzyme glycerol-3-phosphate dehydrogenase [NAD(+)] to synthesize sn-glycerol 3-phosphate. Second, the mitochondrial outer membrane enzyme glycerol-3-phosphate acyltransferase esterifies an acyl-group to the sn-1 position of sn-glycerol 3-phosphate to form 1-acyl-sn-glycerol 3-phosphate (lysophosphatidic acid or LPA). The next three steps are localized to the endoplasmic reticulum membrane. The enzyme 1-acyl-sn-glycerol-3-phosphate acyltransferase converts LPA into phosphatidic acid (1,2-diacyl-sn-glycerol 3-phosphate) by esterifying an acyl-group to the sn-2 position of the glycerol backbone. Next, magnesium-dependent phosphatidate phosphatase catalyzes the conversion of phosphatidic acid into diacylglycerol. Last, the enzyme diacylglycerol O-acyltransferase synthesizes triacylglycerol from diacylglycerol and a fatty acyl-CoA.

## Proteins
Glycerol-3-phosphate dehydrogenase [NAD(+)] (Gpd1l, D3ZAP9); Glycerol-3-phosphate acyltransferase 2, mitochondrial (Gpat2, D3ZI76); 1-acylglycerol-3-phosphate O-acyltransferase 1; Lipin 2; Diacylglycerol O-acyltransferase 1 (Dgat1, Q9ERM3)

## Metabolites
Coenzyme A; DG(20:3(8Z,11Z,14Z)/22:0/0:0); Dihomo-gamma-Linolenoyl-CoA; Dihydroxyacetone phosphate; Docosanoyl-CoA; Glycerol 3-phosphate; Hydrogen Ion; LPA(20:3(8Z,11Z,14Z)/0:0); NAD; NADH; PA(20:3(8Z,11Z,14Z)/22:0); Phosphate; TG(20:3(8Z,11Z,14Z)/22:0/22:0); Water

## Steps
1. NADH + Dihydroxyacetone phosphate + Hydrogen Ion => NAD + Glycerol 3-phosphate; catalysed by Glycerol-3-phosphate dehydrogenase [NAD(+)], cytoplasmic (Gpd1l)
2. Dihomo-gamma-Linolenoyl-CoA + Glycerol 3-phosphate => Coenzyme A + LPA(20:3(8Z,11Z,14Z)/0:0); catalysed by Glycerol-3-phosphate acyltransferase 2, mitochondrial (Gpat2)
3. Transport: LPA(20:3(8Z,11Z,14Z)/0:0) [Mitochondrial Outer Membrane] => LPA(20:3(8Z,11Z,14Z)/0:0) [Endoplasmic Reticulum Membrane]
4. Docosanoyl-CoA + LPA(20:3(8Z,11Z,14Z)/0:0) => Coenzyme A + PA(20:3(8Z,11Z,14Z)/22:0); catalysed by 1-acylglycerol-3-phosphate O-acyltransferase 1
5. Water + PA(20:3(8Z,11Z,14Z)/22:0) => DG(20:3(8Z,11Z,14Z)/22:0/0:0) + Phosphate; catalysed by Lipin 2
6. DG(20:3(8Z,11Z,14Z)/22:0/0:0) + Docosanoyl-CoA => TG(20:3(8Z,11Z,14Z)/22:0/22:0) + Coenzyme A; catalysed by Diacylglycerol O-acyltransferase (Dgat1)

## Linked pathways
Glycolysis via Dihydroxyacetone phosphate